ethanol degradation III in an organism or community that the file does not name
Subsystem of Leptolyngbya_sp.O-77 (paromita98/RECONSTRUCTION-OF-GENOME-SCALE-METABOLIC-MODEL), a genome-scale metabolic model of an organism or community that the file does not name. It holds 26 reactions and 11 genes.

1. 2,5-dioxopentanoate:NADP+ 5-oxidoreductase, EC 1.2.1.26
   H2O + NADP + 2,5-Dioxopentanoate <-> 2 H+ + 2-Oxoglutarate + NADPH  (cytosol)
   Genes: NZ_AP017367_1_1610147_1608759 or NZ_AP017367_1_2937659_2939098 or NZ_AP017367_1_3377048_3378463 or NZ_AP017367_1_3406301_3404772 or NZ_AP017367_1_834829_833447
   KEGG R00264; MetaNetX MNXR106443

2. Acetaldehyde:NAD+ oxidoreductase, EC 1.2.1.5
   H2O + NAD + Acetaldehyde -> 2 H+ + NADH + Acetate  (cytosol)
   Genes: NZ_AP017367_1_1610147_1608759 or NZ_AP017367_1_2937653_2939086 or NZ_AP017367_1_3377051_3378466 or NZ_AP017367_1_3406301_3404772 or NZ_AP017367_1_834829_833447
   KEGG R00710; MetaNetX MNXR95749

3. Acetate:CoA ligase (AMP-forming), EC 6.2.1.1
   ATP + CoA + Acetate -> PPi + H+ + AMP + Acetyl-CoA  (cytosol)
   Genes: NZ_AP017367_1_2776776_2778719
   KEGG R00235; MetaNetX MNXR95413

4. ATP:acetate adenylyltransferase, EC 6.2.1.1
   ATP + Acetate -> PPi + Acetyl adenylate  (cytosol)
   Genes: NZ_AP017367_1_2776776_2778719
   KEGG R00316; MetaNetX MNXR105307

5. acetyl adenylate:CoA acetyltransferase, EC 6.2.1.1
   CoA + Acetyl adenylate -> H+ + AMP + Acetyl-CoA  (cytosol)
   Genes: NZ_AP017367_1_2776776_2778719
   KEGG R00236; MetaNetX MNXR105304

6. 3-aminopropanal:NAD+ oxidoreductase, EC 1.2.1.5
   2 H+ + NADH + beta-Alanine <-> H2O + NAD + 3-Aminopropanal  (cytosol)
   Genes: NZ_AP017367_1_1610147_1608759 or NZ_AP017367_1_2937653_2939086 or NZ_AP017367_1_3377051_3378466 or NZ_AP017367_1_3406301_3404772 or NZ_AP017367_1_834844_833453
   KEGG R00904; MetaNetX MNXR95748

7. D-Glyceraldehyde:NAD+ oxidoreductase, EC 1.2.1.3, 1.1.1.70
   H2O + NAD + D-Glyceraldehyde -> 2 H+ + NADH + Glycerate  (cytosol)
   Genes: NZ_AP017367_1_1610147_1608759 or NZ_AP017367_1_2937653_2939086 or NZ_AP017367_1_3377048_3378463 or NZ_AP017367_1_3406301_3404772 or NZ_AP017367_1_834829_833447
   KEGG R01752; MetaNetX MNXR100310

8. 4-Aminobutyraldehyde:NAD+ oxidoreductase, EC 1.2.1.3, 1.1.1.70
   H2O + NADP + 4-Aminobutanal -> 2 H+ + NADPH + GABA  (cytosol)
   Genes: NZ_AP017367_1_1610147_1608759 or NZ_AP017367_1_2937653_2939086 or NZ_AP017367_1_3377048_3378463 or NZ_AP017367_1_3406301_3404772 or NZ_AP017367_1_834829_833447
   KEGG R01986; MetaNetX MNXR94991

9. 4-aminobutanal:NAD+ 1-oxidoreductase, EC 1.2.1.19, 1.5.1.35
   H2O + NAD + 4-Aminobutanal -> 2 H+ + NADH + GABA  (cytosol)
   Genes: NZ_AP017367_1_1610147_1608759 or NZ_AP017367_1_2937653_2939086 or NZ_AP017367_1_3377048_3378463 or NZ_AP017367_1_3406301_3404772 or NZ_AP017367_1_834844_833453
   KEGG R02549; MetaNetX MNXR95191

10. Indole-3-acetaldehyde:NAD+ oxidoreductase, EC 1.2.1.3, 1.1.1.70
   H2O + NAD + Indoleacetaldehyde <-> 2 H+ + NADH + Indoleacetate  (cytosol)
   Genes: NZ_AP017367_1_1610147_1608759 or NZ_AP017367_1_2937653_2939086 or NZ_AP017367_1_3377048_3378463 or NZ_AP017367_1_3406301_3404772 or NZ_AP017367_1_834829_833447
   KEGG R02678; MetaNetX MNXR95744

11. 2-Propyn-1-al:NAD+ oxidoreductase, EC 1.2.1.3, 1.1.1.70
   H2O + NAD + 2-Propyn-1-al <-> 2 H+ + NADH + Propynoate  (cytosol)
   Genes: NZ_AP017367_1_1610147_1608759 or NZ_AP017367_1_2937653_2939086 or NZ_AP017367_1_3377048_3378463 or NZ_AP017367_1_3406301_3404772 or NZ_AP017367_1_834829_833447
   KEGG R02940; MetaNetX MNXR107839

12. D-Glucuronolactone:NAD+ oxidoreductase, EC 1.2.1.3, 1.1.1.70
   2 H2O + NAD + Glucurone -> 3 H+ + NADH + D-Glucarate  (cytosol)
   Genes: NZ_AP017367_1_1610147_1608759 or NZ_AP017367_1_2937653_2939086 or NZ_AP017367_1_3377048_3378463 or NZ_AP017367_1_3406301_3404772 or NZ_AP017367_1_834829_833447
   KEGG R02957; MetaNetX MNXR95753

13. 4-Trimethylammoniobutanal:NAD+ 1-oxidoreductase, EC 1.2.1.47
   H2O + NAD + 4-Trimethylammoniobutanal <-> 2 H+ + NADH + gamma-butyrobetaine  (cytosol)
   Genes: NZ_AP017367_1_1610186_1608744 or NZ_AP017367_1_2937653_2939086 or NZ_AP017367_1_3377036_3378457 or NZ_AP017367_1_3406301_3404772 or NZ_AP017367_1_834829_833447
   KEGG R03283; MetaNetX MNXR108074

14. 3,4-Dihydroxyphenylacetaldehyde:NAD+ oxidoreductase, EC 1.2.1.5
   H2O + NAD + Protocatechuatealdehyde <-> 2 H+ + NADH + Homoprotocatechuate  (cytosol)
   Genes: NZ_AP017367_1_1610147_1608759 or NZ_AP017367_1_2937653_2939086 or NZ_AP017367_1_3377051_3378466 or NZ_AP017367_1_3406301_3404772 or NZ_AP017367_1_834844_833453
   KEGG R03300; MetaNetX MNXR94831

15. (S)-Methylmalonate semialdehyde:NAD+ oxidoreductase, EC 1.2.1.3, 1.1.1.70
   H2O + NAD + 3-Oxo-2-methylpropanoate <-> 2 H+ + NADH + Methylmalonate  (cytosol)
   Genes: NZ_AP017367_1_1610147_1608759 or NZ_AP017367_1_2937653_2939086 or NZ_AP017367_1_3377048_3378463 or NZ_AP017367_1_3406301_3404772 or NZ_AP017367_1_834829_833447

16. Imidazole acetaldehyde:NAD+ oxidoreductase, EC 1.2.1.3, 1.1.1.70
   H2O + NAD + Imidazole acetaldehyde <-> 2 H+ + NADH + 4-Imidazoleacetate  (cytosol)
   Genes: NZ_AP017367_1_1610147_1608759 or NZ_AP017367_1_2937653_2939086 or NZ_AP017367_1_3377048_3378463 or NZ_AP017367_1_3406301_3404772 or NZ_AP017367_1_834829_833447
   KEGG R04065; MetaNetX MNXR95745

17. 3alpha,7alpha-Dihydroxy-5beta-cholestan-26-al:NAD+ oxidoreductase, EC 1.2.1.3, 1.1.1.70
   H2O + NAD + 3alpha,7alpha-Dihydroxy-5beta-cholestan-26-al <-> 2 H+ + NADH + 3alpha,7alpha-Dihydroxy-5beta-cholestanate  (cytosol)
   Genes: NZ_AP017367_1_1610147_1608759 or NZ_AP017367_1_2937653_2939086 or NZ_AP017367_1_3377048_3378463 or NZ_AP017367_1_3406301_3404772 or NZ_AP017367_1_834829_833447
   KEGG R04506; MetaNetX MNXR108934

18. 3,4-Dihydroxymandelaldehyde:NAD+ oxidoreductase, EC 1.2.1.5
   H2O + NAD + 3,4-Dihydroxymandelaldehyde <-> 2 H+ + NADH + Dihydroxymandelic acid  (cytosol)
   Genes: NZ_AP017367_1_1610147_1608759 or NZ_AP017367_1_2937653_2939086 or NZ_AP017367_1_3377051_3378466 or NZ_AP017367_1_3406301_3404772 or NZ_AP017367_1_834829_833447
   KEGG R04882; MetaNetX MNXR109188

19. 3-Methoxy-4-hydroxyphenylglycolaldehyde:NAD+ oxidoreductase, EC 1.2.1.5
   H2O + NAD + 3-Methoxy-4-hydroxyphenylglycolaldehyde <-> 2 H+ + NADH + Vanillylmandelic acid  (cytosol)
   Genes: NZ_AP017367_1_1610147_1608759 or NZ_AP017367_1_2937653_2939086 or NZ_AP017367_1_3377051_3378466 or NZ_AP017367_1_3406301_3404772 or NZ_AP017367_1_834829_833447
   KEGG R04891; MetaNetX MNXR109196

20. 5-Hydroxyindoleacetaldehyde:NAD+ oxidoreductase, EC 1.2.1.3, 1.1.1.70
   H2O + NAD + 5-Hydroxyindoleacetaldehyde <-> 2 H+ + NADH + 5-Hydroxyindoleacetate  (cytosol)
   Genes: NZ_AP017367_1_1610147_1608759 or NZ_AP017367_1_2937653_2939086 or NZ_AP017367_1_3377048_3378463 or NZ_AP017367_1_3406301_3404772 or NZ_AP017367_1_834829_833447
   KEGG R04903; MetaNetX MNXR109205

21. N4-Acetylaminobutanal:NAD+ oxidoreductase, EC 1.2.1.3, 1.1.1.70
   H2O + NAD + N4-Acetylaminobutanal <-> 2 H+ + NADH + 4-Acetamidobutanoate  (cytosol)
   Genes: NZ_AP017367_1_1610147_1608759 or NZ_AP017367_1_2937653_2939086 or NZ_AP017367_1_3377048_3378463 or NZ_AP017367_1_3406301_3404772 or NZ_AP017367_1_834829_833447
   KEGG R05050; MetaNetX MNXR101805

22. Chloroacetaldehyde:NAD+ oxidoreductase, EC 1.2.1.3, 1.1.1.70
   H2O + NAD + 2-Chloroethanal <-> 2 H+ + NADH + Chloroacetic acid  (cytosol)
   Genes: NZ_AP017367_1_1610147_1608759 or NZ_AP017367_1_2937653_2939086 or NZ_AP017367_1_3377048_3378463 or NZ_AP017367_1_3406301_3404772 or NZ_AP017367_1_834829_833447
   KEGG R05286; MetaNetX MNXR109457

23. Aldehyde:NAD+ oxidoreductase, EC 1.2.1.3, 1.1.1.70
   H2O + NAD + Perillaldehyde <-> 2 H+ + NADH + Perillic acid  (cytosol)
   Genes: NZ_AP017367_1_1610147_1608759 or NZ_AP017367_1_2937653_2939086 or NZ_AP017367_1_3377048_3378463 or NZ_AP017367_1_3406301_3404772 or NZ_AP017367_1_834829_833447
   KEGG R06366; MetaNetX MNXR110183

24. 1-octanal dehydrogenase (NAD+), EC 1.2.1.3, 1.1.1.70
   H2O + NAD + octanal <-> 2 H+ + NADH + octanoate  (cytosol)
   Genes: NZ_AP017367_1_1610147_1608759 or NZ_AP017367_1_2937653_2939086 or NZ_AP017367_1_3377048_3378463 or NZ_AP017367_1_3406301_3404772 or NZ_AP017367_1_834829_833447
   MetaNetX MNXR95760

25. fatty aldehyde dehydrogenase, EC 1.2.1.3, 1.1.1.70
   H2O + NAD + 1-Octanal <-> 2 H+ + NADH + octanoate  (cytosol)
   Genes: NZ_AP017367_1_1610147_1608759 or NZ_AP017367_1_2937653_2939086 or NZ_AP017367_1_3377048_3378463 or NZ_AP017367_1_3406301_3404772 or NZ_AP017367_1_834829_833447

26. 3-Butyn-1-al:NAD+ oxidoreductase, EC 1.2.1.3, 1.1.1.70
   H2O + NAD + 3-Butyn-1-al <-> 2 H+ + NADH + 3-Butynoate  (cytosol)
   Genes: NZ_AP017367_1_1610147_1608759 or NZ_AP017367_1_2937653_2939086 or NZ_AP017367_1_3377048_3378463 or NZ_AP017367_1_3406301_3404772 or NZ_AP017367_1_834829_833447